One subsystem of Model Exported from COBRA Toolbox (faepimnipa/GEMs_bacteria), a genome-scale metabolic model of an organism or community that the file does not name: 6 reactions and 8 genes.

1. r_0855, EC 1.13.11.1
   O2 + Catechol ⇌ cis,cis-Muconate  (cytosol)
   Genes: COBRAProtein570 [AB395_RS18390]

2. r_0877, EC 2.3.1.174
   Succinyl-CoA + Acetyl-CoA ⇌ CoA + 3-Oxoadipyl-CoA  (cytosol)
   Genes: COBRAProtein648 [AB395_RS21365]

3. r_0878, EC 4.1.1.44
   2-Carboxy-2,5-dihydro-5-oxofuran-2-acetate ⇌ CO2 + 2-Oxo-2,3-dihydrofuran-5-acetate  (cytosol)
   Genes: COBRAProtein650 [AB395_RS21540]

4. r_0857, EC 3.1.1.24
   H2O + 2-Oxo-2,3-dihydrofuran-5-acetate ⇌ 3-Oxoadipate  (cytosol)
   Genes: COBRAProtein572 [AB395_RS18420] or COBRAProtein573 [AB395_RS21535]

5. r_0879, EC 1.13.11.3
   O2 + 3,4-Dihydroxybenzoate ⇌ 3-Carboxy-cis,cis-muconate  (cytosol)
   Genes: COBRAProtein651 [AB395_RS21545] and COBRAProtein652 [AB395_RS21550]

6. r_0880, EC 5.5.1.2
   2-Carboxy-2,5-dihydro-5-oxofuran-2-acetate ⇌ 3-Carboxy-cis,cis-muconate  (cytosol)
   Genes: COBRAProtein653 [AB395_RS21555]

Genes: COBRAProtein570, COBRAProtein572, COBRAProtein573, COBRAProtein648, COBRAProtein650, COBRAProtein651, COBRAProtein652, COBRAProtein653

Subsystem: Benzoate degradation